One subsystem of AGORA2 Escherichia coli HM27, a genome-scale metabolic model of Escherichia coli HM27, version 2.01: 23 reactions and 59 genes.

reaction | equation | compartment | EC | gene rule | PMID
O3-Acetyl-L-serine acetate-lyase (adding 3,4-dihydroxypyridin-1-yl) | 3,4-Dihydroxypyridine + O-Acetyl-L-serine ⇌ 3-(3,4-Dihydroxypyridin-1-yl)-L-alanine + Acetate + 2 H+ | cytosol | - | WP_001468398.1 or HM27_RS18920 | -
aspartate kinase, irreversible | L-aspartate + ATP → 4-Phospho-L-aspartate + ADP | cytosol | - | (HM27_RS00185 or HM27_RS21900 or HM27_RS02650) or (WP_001339391.1 or HM27_RS00065) | -
aspartate-semialdehyde dehydrogenase | L-Aspartate 4-semialdehyde + NADP+ + phosphate ⇌ 4-Phospho-L-aspartate + H+ + NADPH | cytosol | 1.2.1.11 | (WP_000799949.1 or WP_001289180.1 or HM27_RS05635) or (HM27_RS05635 or WP_000799949.1 or WP_001289180.1) | -
Choline sulfate sulfohydrolase | Choline sulfate + H2O → Choline + H+ + sulfate | cytosol | 3.1.6.6 | HM27_RS02035 | -
choline dehydrogenase | Choline + NAD+ → betaine aldehyde + H+ + NADH | cytosol | 1.1.1.-, 1.1.1.1 | (HM27_RS18475 or WP_001159136.1) or (WP_001468551.1 or HM27_RS13125 or HM27_RS10280 or HM27_RS00490 or WP_000737365.1 or HM27_RS06710 or WP_000645188.1 or HM27_RS05750 or WP_001058802.1 or WP_000234743.1 or WP_001467879.1 or HM27_RS14175 or HM27_RS00870) | -
betaine-aldehyde dehydrogenase | betaine aldehyde + H2O + NAD+ → glycine betaine + 2 H+ + NADH | cytosol | 1.2.1.8 | HM27_RS18480 | -
betaine-aldehyde dehydrogenase | betaine aldehyde + H2O + NADP+ → glycine betaine + 2 H+ + NADPH | cytosol | 1.2.1.8 | HM27_RS18480 | -
homoserine dehydrogenase (NADH) | L-homoserine + NAD+ ⇌ L-Aspartate 4-semialdehyde + H+ + NADH | cytosol | 1.1.1.3 | (HM27_RS00185 or HM27_RS02650) or (HM27_RS00185 or HM27_RS02650) | -
homoserine dehydrogenase (NADPH) | L-homoserine + NADP+ ⇌ L-Aspartate 4-semialdehyde + H+ + NADPH | cytosol | 1.1.1.3 | (HM27_RS02650 or HM27_RS00185) or (HM27_RS02650 or HM27_RS00185) | -
homoserine kinase | ATP + L-homoserine → ADP + H+ + O-phosphonato-L-homoserine(2-) | cytosol | 2.7.1.39 | HM27_RS02655 or WP_000241659.1 | -
Threonine Synthase | H2O + O-phosphonato-L-homoserine(2-) → phosphate + L-threonine | cytosol | 4.2.3.1 | WP_000781063.1 or HM27_RS02660 | -
Threonine aldolase | L-threonine → Acetaldehyde + Glycine | cytosol | - | WP_019841324.1 or HM27_RS07125 | -
glycine-cleavage complex | Glycine + H+ + Lipoylprotein → S-Aminomethyldihydrolipoylprotein + CO2 | cytosol | 1.4.4.2 | HM27_RS24810 | -
glycine cleavage complex | S-Aminomethyldihydrolipoylprotein + 5,6,7,8-Tetrahydrofolate → Dihydrolipolprotein + 5,10-Methylenetetrahydrofolate + Ammonium | cytosol | 2.1.2.10 | (HM27_RS24805 and HM27_RS24800) or (HM27_RS19775 or WP_001028626.1) | -
glycine-cleavage complex | Dihydrolipolprotein + NAD+ → H+ + Lipoylprotein + NADH | cytosol | 1.8.1.4 | HM27_RS17190 or (HM27_RS24805 and HM27_RS24810) or (HM27_RS24805 and unknown genes | -
Glycine Hydroxymethyltransferase, Reversible | L-serine + 5,6,7,8-Tetrahydrofolate ⇌ Glycine + H2O + 5,10-Methylenetetrahydrofolate | cytosol | 2.1.2.1 | (HM27_RS10790 or WP_000919159.1) or HM27_RS19670 | -
glycine C-acetyltransferase | Acetyl-CoA + Glycine ⇌ L-2-amino-3-oxobutanoic acid + CoA | cytosol | 2.3.1.29 | HM27_RS08795 | -
L-threonine dehydrogenase | NAD+ + L-threonine → L-2-amino-3-oxobutanoic acid + H+ + NADH | cytosol | 1.1.1.103 | (HM27_RS08800 or WP_000646018.1) or (WP_000646018.1 or HM27_RS08800) | -
L-Threonine Deaminase | L-threonine → 2-Oxobutanoate + Ammonium | cytosol | 4.3.1.19 | HM27_RS06330 or HM27_RS05175 or WP_000624298.1 | -
3-Phospho-D-glycerateNAD+ 2-oxidoreductase | 3-Phospho-D-glycerate + NAD+ ⇌ 3-phosphonatooxypyruvate(3-) + H+ + NADH | cytosol | 1.1.1.95 | (HM27_RS20730 or HM27_RS04935 or WP_001151610.1 or HM27_RS18435) or (WP_001467821.1 or WP_001332164.1) | -
Phosphoserine Transaminase | 3-phosphonatooxypyruvate(3-) + L-glutamate → 2-Oxoglutarate + O-Phospho-L-serine | cytosol | 2.6.1.52 | HM27_RS22035 | -
Phosphoserine Phosphatase (L-Serine) | H2O + O-Phospho-L-serine → phosphate + L-serine | cytosol | 3.1.3.3 | WP_001132964.1 or HM27_RS02555 | -
d_Serine deaminase | D-serine → Ammonium + Pyruvate | cytosol | 4.3.1.18 | HM27_RS12515 or WP_000426396.1 | -

Subsystem: Glycine, serine, alanine, and threonine metabolism